One subsystem of Path2Models BMID000000142555, a genome-scale metabolic model of Helicobacter pylori PeCan18: 2 reactions and 2 genes.
The model assigns no subsystems; reactions are grouped by the KEGG pathway of their KEGG reaction, so a group may be only a fragment of its pathway. Arrows are two-way because the pipeline did not curate directions.

reaction | equation | compartment | EC | gene rule | PMID
D-alanine:D-alanine ligase (ADP-forming) | H(+) + D-alanyl-D-alanine + ADP + phosphate ⇌ 2 D-alanine zwitterion + ATP | intracellular | 6.3.2.4 | HPPC18_03625 | -
alanine racemase | D-alanine zwitterion ⇌ L-alanine zwitterion | intracellular | 5.1.1.1 | HPPC18_04630 | -

Genes: HPPC18_03625, HPPC18_04630

Subsystem: D-Alanine metabolism